Path2Models BMID000000140813: Arachidonic acid metabolism
Organism: Thermotoga thermarum DSM 5069
1 reaction and 1 gene.
The model assigns no subsystems; reactions are grouped by the KEGG pathway of their KEGG reaction, so a group may be only a fragment of its pathway. Arrows are two-way because the pipeline did not curate directions.

1. R05055, EC 2.3.2.-, 2.3.2.2, 3.4.13.19, 3.4.14.6
   H2O + leukotriene D4 ⇌ leukotriene E4(1-) + glycine  (intracellular)
   Genes: MetaCyc_GHXV_234_MONOMER